AGORA2 Escherichia coli MP021017 9: Vitamin A metabolism
Organism: Escherichia coli MP021017 9
6 reactions and 10 genes.

1. Retinol Dehydrogenase (All-Trans), EC 1.1.1.1, 1.1.1.105
   NAD+ + All-trans-Retinol <=> H+ + NADH + All-trans-Retinal  (cytosol)
   Genes: ECMP0210179_RS07865 or ECMP0210179_RS06535 or ECMP0210179_RS01895 or ECMP0210179_RS24130 or WP_000855625.1 or ECMP0210179_RS20190

2. Retinal Dehydrogenase, EC 1.2.1.36
   H2O + NAD+ + All-trans-Retinal => 2 H+ + NADH + all-trans-retinoate  (cytosol)
   Genes: ECMP0210179_RS07345

3. Retinol Isomerase (11-Cis), EC 5.2.1.7
   All-trans-Retinol <=> 11-cis-retinol  (cytosol)
   Genes: WP_001216325.1

4. Long-Chain-Alcohol O-Fatty-Acyltransferase, EC 2.3.1.75, 2.3.1.76, 2.3.1.135
   Palmitoyl-CoA (n-C16:0CoA) + 11-cis-retinol <=> 11-Cis-Retinyl-Palmitate + CoA  (cytosol)
   Genes: ECMP0210179_RS12765 or WP_000086722.1

5. Acyl-CoA:retinol O-acyltransferase
   Acyl coenzyme A + All-trans-Retinol <=> Retinyl Ester + CoA + H+  (cytosol)
   Genes: WP_000086722.1 or ECMP0210179_RS12765

6. retinal:NAD+ oxidoreductase
   9-cis-Retinal + H2O + NAD+ <=> 9-cis-retinoate + 2 H+ + NADH  (cytosol)
   Genes: ECMP0210179_RS07345